iCN718 strain model 470.1763: Nicotinate and nicotinamide metabolism
Organism: Acinetobacter baumannii strain 470.1763
18 reactions and 16 genes.

reaction | equation | compartment | EC | gene rule | PMID
ASPO5: L-aspartate oxidase | L-Aspartate + Fumarate => H+ + Iminoaspartate + Succinate | cytosol | 1.5.99 | ABAYE0935 | -
QULNS: Quinolinate synthase | Dihydroxyacetone phosphate + Iminoaspartate => 2 H2O + Phosphate + Quinolinate | cytosol | 2.5.1.72 | ABAYE3104 | -
NNDPR: Nicotinate-nucleotide diphosphorylase (carboxylating) | 2 H+ + 5-Phospho-alpha-D-ribose 1-diphosphate + Quinolinate => CO2 + Nicotinate D-ribonucleotide + Diphosphate | cytosol | 2.4.2.19 | ABAYE3823 | -
NT5C: 5'-nucleotidase | H2O + Nicotinate D-ribonucleotide => Nicotinate D-ribonucleoside + Phosphate | cytosol | 3.1.3.-, 3.1.3.5 | ABAYE1047 or ABAYE1886 | -
NAPRT: NAPRTase (rev) | Nicotinate D-ribonucleotide + Diphosphate => H+ + Nicotinate + 5-Phospho-alpha-D-ribose 1-diphosphate | cytosol | 2.4.2.11 | ABAYE0102 | -
NNATr: Nicotinate-nucleotide adenylyltransferase | ATP C10H12N5O13P3 + H+ + Nicotinate D-ribonucleotide => Deamino-NAD+ + Diphosphate | cytosol | 2.7.7.1, 2.7.7.18 | ABAYE0916 or ABAYE0916 | -
NADS2: Nicotinate-mononucleotide adenylyltransferase | ATP C10H12N5O13P3 + Deamino-NAD+ + L-Glutamine + H2O => AMP C10H12N5O7P + L-Glutamate + H+ + Nicotinamide adenine dinucleotide + Diphosphate | cytosol | 6.3.5.1 | ABAYE2955 | -
DNADDP: Deamino-NAD+ nucleotidohydrolase | Deamino-NAD+ + H2O <=> AMP C10H12N5O7P + 2 H+ + Nicotinate D-ribonucleotide | cytosol | 3.6.1.22, 3.6.1.9 | ABAYE2666 | -
ASPO2: L-aspartate oxidase | L-Aspartate + Nicotinamide adenine dinucleotide <=> 2 H+ + Iminoaspartate + Nicotinamide adenine dinucleotide - reduced | cytosol | 1.4.1.21 | ABAYE2838 | -
ASPO2y: L-aspartate oxidase | L-Aspartate + Nicotinamide adenine dinucleotide phosphate <=> 2 H+ + Iminoaspartate + Nicotinamide adenine dinucleotide phosphate - reduced | cytosol | 1.4.1.21 | ABAYE2838 | -
ASPO6: L-aspartate oxidase | L-Aspartate + O2 => Hydrogen peroxide + H+ + Iminoaspartate | cytosol | 1.4.3.16 | ABAYE0935 | -
NNAM: Nicotinamidase | H2O + Nicotinamide => Nicotinate + Ammonium | cytosol | 3.5.1.19 | ABAYE0059 | -
NADK: NAD kinase | ATP C10H12N5O13P3 + Nicotinamide adenine dinucleotide => ADP C10H12N5O10P2 + H+ + Nicotinamide adenine dinucleotide phosphate | cytosol | 2.7.1.23 | ABAYE1199 | -
THD2: NAD(P) transhydrogenase | 2 H+ [extracellular space] + Nicotinamide adenine dinucleotide - reduced [cytosol] + Nicotinamide adenine dinucleotide phosphate [cytosol] => 2 H+ [cytosol] + Nicotinamide adenine dinucleotide [cytosol] + Nicotinamide adenine dinucleotide phosphate - reduced [cytosol] | several | 1.6.1.1 | ABAYE1147 | -
NADDP: NAD diphosphatase | H2O + Nicotinamide adenine dinucleotide => AMP C10H12N5O7P + 2 H+ + NMN C11H14N2O8P | cytosol | 3.6.1.22, 3.6.1.9 | ABAYE2666 | -
NMNHYD: Nicotinamide ribonucleotide phosphohydrolase | H2O + NMN C11H14N2O8P => Phosphate + N Ribosylnicotinamide C11H15N2O5 | cytosol | 3.1.3.-, 3.1.3.5 | ABAYE1047 or ABAYE1886 | -
NMNAT: Nicotinamide-nucleotide adenylyltransferase | ATP C10H12N5O13P3 + H+ + NMN C11H14N2O8P => Nicotinamide adenine dinucleotide + Diphosphate | cytosol | 2.7.7.1, 2.7.7.18 | ABAYE0916 or ABAYE0916 | -
THD1 | Nicotinamide adenine dinucleotide - reduced + Nicotinamide adenine dinucleotide phosphate => H+ + Nicotinamide adenine dinucleotide + Nicotinamide adenine dinucleotide phosphate - reduced | cytosol | - | ABAYE3191 and ABAYE3192 and ABAYE3193 | - Closed in the default model.

Genes: ABAYE0935, ABAYE3104, ABAYE3823, ABAYE1047, ABAYE1886, ABAYE0102, ABAYE0916, ABAYE2955, ABAYE0059, ABAYE1199, ABAYE1147, ABAYE2838, ABAYE2666, ABAYE3191, ABAYE3192, ABAYE3193